One subsystem of Mus musculus (SchroederLabWSU/ecMMU1868-TPS), a genome-scale metabolic model of Mus musculus: 6163 reactions and 291 genes (part 20 of 36).

2976. Transport of Sphingomyelin (D18:1/22:0)
   Sm (D18:1/22:0), Sphingomyelin [cytoplasm] => Sm (D18:1/22:0), Sphingomyelin [extracellular]

2977. Transport of Sphingomyelin (D18:1/23:0), Active
   ATP [cytoplasm] + H2O [cytoplasm] + 0.670853 prot_A0A0G2JF49 [cytoplasm] + Sm (D18:1/23:0), Sphingomyelin [cytoplasm] => ADP [cytoplasm] + H+ [cytoplasm] + Orthophosphate [cytoplasm] + Sm (D18:1/23:0), Sphingomyelin [extracellular]
   Genes: Abcb1b

2978. Transport of Sphingomyelin (D18:1/23:0), Active
   ATP [cytoplasm] + H2O [cytoplasm] + 2.17491 prot_Q3UDM1 [cytoplasm] + Sm (D18:1/23:0), Sphingomyelin [cytoplasm] => ADP [cytoplasm] + H+ [cytoplasm] + Orthophosphate [cytoplasm] + Sm (D18:1/23:0), Sphingomyelin [extracellular]
   Genes: Abcc1

2979. Transport of Sphingomyelin (D18:1/23:0)
   Sm (D18:1/23:0), Sphingomyelin [cytoplasm] => Sm (D18:1/23:0), Sphingomyelin [extracellular]

2980. Transport of Sphingomyelin (D18:0/24:0), Active Transport
   ATP [cytoplasm] + H2O [cytoplasm] + 0.670853 prot_A0A0G2JF49 [cytoplasm] + Sm (D18:0/24:0), Sphingomyelin [cytoplasm] => ADP [cytoplasm] + H+ [cytoplasm] + Orthophosphate [cytoplasm] + Sm (D18:0/24:0), Sphingomyelin [extracellular]
   Genes: Abcb1b

2981. Transport of Sphingomyelin (D18:0/24:0), Active Transport
   ATP [cytoplasm] + H2O [cytoplasm] + 2.17491 prot_Q3UDM1 [cytoplasm] + Sm (D18:0/24:0), Sphingomyelin [cytoplasm] => ADP [cytoplasm] + H+ [cytoplasm] + Orthophosphate [cytoplasm] + Sm (D18:0/24:0), Sphingomyelin [extracellular]
   Genes: Abcc1

2982. Transport of Sphingomyelin (D18:0/24:0)
   Sm (D18:0/24:0), Sphingomyelin [cytoplasm] => Sm (D18:0/24:0), Sphingomyelin [extracellular]

2983. Transport of Sphingomyelin (D18:0/25:0), Active Transport
   ATP [cytoplasm] + H2O [cytoplasm] + 0.670853 prot_A0A0G2JF49 [cytoplasm] + Sm (D18:0/25:0), Sphingomyelin [cytoplasm] => ADP [cytoplasm] + H+ [cytoplasm] + Orthophosphate [cytoplasm] + Sm (D18:0/25:0), Sphingomyelin [extracellular]
   Genes: Abcb1b

2984. Transport of Sphingomyelin (D18:0/25:0), Active Transport
   ATP [cytoplasm] + H2O [cytoplasm] + 2.17491 prot_Q3UDM1 [cytoplasm] + Sm (D18:0/25:0), Sphingomyelin [cytoplasm] => ADP [cytoplasm] + H+ [cytoplasm] + Orthophosphate [cytoplasm] + Sm (D18:0/25:0), Sphingomyelin [extracellular]
   Genes: Abcc1

2985. Transport of Sphingomyelin (D18:0/25:0)
   Sm (D18:0/25:0), Sphingomyelin [cytoplasm] => Sm (D18:0/25:0), Sphingomyelin [extracellular]

2986. Extracellular Transport of Sphingomyeline, Active Transport
   ATP [cytoplasm] + H2O [cytoplasm] + 0.670853 prot_A0A0G2JF49 [cytoplasm] + Sphingomyelin [cytoplasm] => ADP [cytoplasm] + H+ [cytoplasm] + Orthophosphate [cytoplasm] + Sphingomyelin [extracellular]
   Genes: Abcb1b

2987. Endocytosis of Sphingomyelin
   ATP [lysosome] + H2O [lysosome] + Sphingomyelin [extracellular] => ADP [lysosome] + H+ [lysosome] + Orthophosphate [lysosome] + Sphingomyelin [lysosome]

2988. Extracellular Transport of Sphingomyeline, Active Transport
   ATP [cytoplasm] + H2O [cytoplasm] + 2.17491 prot_Q3UDM1 [cytoplasm] + Sphingomyelin [cytoplasm] => ADP [cytoplasm] + H+ [cytoplasm] + Orthophosphate [cytoplasm] + Sphingomyelin [extracellular]
   Genes: Abcc1

2989. Transport of Sphingomyeline
   Sphingomyelin [cytoplasm] => Sphingomyelin [extracellular]

2990. Vesicle Transport of Sphingomyelin from Golgi to Extracellular
   Sphingomyelin [Golgi] => Sphingomyelin [extracellular]

2991. Transport of Squalene, Extracellular Space, within Chylomicron
   Squalene [cytoplasm] => Squalene [extracellular]

2992. Stn Antigen (Mucin O-Glycan) Export
   Sialyl-Tn Antigen [Golgi] => Sialyl-Tn Antigen [extracellular]

2993. HMR 7184 (reversible)
   Sialyl-Tn Antigen [extracellular] => Sialyl-Tn Antigen [cytoplasm]

2994. HMR 7184
   Sialyl-Tn Antigen [cytoplasm] => Sialyl-Tn Antigen [extracellular]

2995. Transport of Suberyl-Glycine
   Suberyl-Glycine [cytoplasm] => Suberyl-Glycine [extracellular]

2996. Transport of Succinylacetone
   Succinylacetone [cytoplasm] => Succinylacetone [extracellular]

2997. D-tagatose uptake via diffusion
   D-Tagatose [extracellular] => D-Tagatose [cytoplasm]

2998. Thiocyanate transport via diffusion (cytosol to extracellular)
   Thiocyanate [cytoplasm] => Thiocyanate [extracellular]

2999. Transport of 7Z, 10Z-Hexadecadienoic Acid into Extracellular Space
   ATP [cytoplasm] + H2O [cytoplasm] + 7Z,10Z-Hexadecadienoic Acid [cytoplasm] => ADP [cytoplasm] + H+ [cytoplasm] + Orthophosphate [cytoplasm] + 7Z,10Z-Hexadecadienoic Acid [extracellular]

3000. Thiamine Triphosphate Transport in via Anion Antiport
   3 H2O [extracellular] + 0.22315 prot_P41438 [cytoplasm] + Thiamine-Triphosphate [cytoplasm] => 3 H2O [cytoplasm] + Thiamine-Triphosphate [extracellular]
   Genes: Slc19a1

3001. Transport of L-Threonate by Active Transport
   ATP [cytoplasm] + H2O [cytoplasm] + L-Threonate [cytoplasm] => ADP [cytoplasm] + H+ [cytoplasm] + Orthophosphate [cytoplasm] + L-Threonate [extracellular]

3002. Transport of Tiglylglycine, Extracellular
   Tiglyl Glycine [cytoplasm] => Tiglyl Glycine [extracellular]

3003. Triiodothyronine sulfate transport (diffusion)
   Triiodothyronine Sulfate [cytoplasm] => Triiodothyronine Sulfate [extracellular]

3004. Glucuronidated compound transport
   ATP [cytoplasm] + H2O [cytoplasm] + 2.17491 prot_Q3UDM1 [cytoplasm] + Testosterone 3-Glucosiduronic Acid [cytoplasm] => ADP [cytoplasm] + H+ [cytoplasm] + Orthophosphate [cytoplasm] + Testosterone 3-Glucosiduronic Acid [extracellular]
   Genes: Abcc1

3005. Transport of Thromboxane B2
   ATP [cytoplasm] + H2O [cytoplasm] + Thromboxane B2 [cytoplasm] => ADP [cytoplasm] + H+ [cytoplasm] + Orthophosphate [cytoplasm] + Thromboxane B2 [extracellular]

3006. Tyramine O-sulfate transport (diffusion)
   Tyramine O-Sulfate [cytoplasm] => Tyramine O-Sulfate [extracellular]

3007. Secretion of Vanil-Lactate
   Vanil-Lactate [cytoplasm] => Vanil-Lactate [extracellular]

3008. Vitamin D3 release
   Calciol [cytoplasm] => Calciol [extracellular]

3009. Transport of (24S)-24-Hydroxycholesterol, Extracellular Space, within Lipoproteins
   (24S)-24-Hydroxycholesterol [cytoplasm] => (24S)-24-Hydroxycholesterol [extracellular]

3010. Transport of 25-Hydroxycholesterol, Extracellular Space, within Lipoproteins
   25-Hydroxycholesterol [cytoplasm] => 25-Hydroxycholesterol [extracellular]

3011. Transport of 26-Hydroxycholesterol, Extracellular Space, within Lipoproteins
   27-Hydroxycholesterol [cytoplasm] => 27-Hydroxycholesterol [extracellular]

3012. Transport of 7Alpha, 12Alpha-Dihydroxycholest-4-En-3-One, Active Transport
   ATP [cytoplasm] + H2O [cytoplasm] + 781.759 prot_Q9JL39 [cytoplasm] + 7Alpha,12Alpha-Dihydroxycholest-4-En-3-One [cytoplasm] => ADP [cytoplasm] + H+ [cytoplasm] + Orthophosphate [cytoplasm] + 7Alpha,12Alpha-Dihydroxycholest-4-En-3-One [extracellular]
   Genes: Abcb11

3013. Transport of 7Alpha, 12Alpha-Dihydroxycholest-4-En-3-One, Active Transport
   ATP [cytoplasm] + H2O [cytoplasm] + 4.05595 prot_Q9CVX4 [cytoplasm] + 7Alpha,12Alpha-Dihydroxycholest-4-En-3-One [cytoplasm] => ADP [cytoplasm] + H+ [cytoplasm] + Orthophosphate [cytoplasm] + 7Alpha,12Alpha-Dihydroxycholest-4-En-3-One [extracellular]
   Genes: Abcc3

3014. Gamma-Tocopherol (Vit. E) transport
   (+)-Gama-Tocopherol [extracellular] => (+)-Gama-Tocopherol [cytoplasm]

3015. ATP-binding Cassette (ABC) TCDB:3.A.1.208.9
   ATP [endoplasmic_reticulum] + Bis(Beta-Glucosyluronate)Bilirubin [endoplasmic_reticulum] + H2O [endoplasmic_reticulum] + 0.161367 prot_Q9CVX4 [cytoplasm] => ADP [endoplasmic_reticulum] + Bis(Beta-Glucosyluronate)Bilirubin [extracellular] + H+ [endoplasmic_reticulum] + Orthophosphate [endoplasmic_reticulum]
   Genes: Abcc3

3016. Facilitated diffusion
   FAD [extracellular] => FAD [cytoplasm]

3017. Facilitated diffusion (reversible)
   FAD [cytoplasm] => FAD [extracellular]

3018. ATP-binding Cassette (ABC) TCDB:3.A.1.204.5
   ATP [endoplasmic_reticulum] + Cholesterol [endoplasmic_reticulum] + H2O [endoplasmic_reticulum] + 0.313096 prot_E9Q0P2 [cytoplasm] + 0.272114 prot_E9QA91 [cytoplasm] => ADP [endoplasmic_reticulum] + Cholesterol [extracellular] + H+ [endoplasmic_reticulum] + Orthophosphate [endoplasmic_reticulum]
   Genes: Abcg5 and Abcg8

3019. CHOLESTTDe vesicular transport (reversible)
   Cholesterol [extracellular] => Cholesterol [cytoplasm]

3020. CHOLESTTDe vesicular transport
   Cholesterol [cytoplasm] => Cholesterol [extracellular]

3021. Cholesterol efflux (ATP depedent)
   ATP [cytoplasm] + Cholesterol [cytoplasm] + H2O [cytoplasm] + 136.45 prot_Q8BPY1 [cytoplasm] => ADP [cytoplasm] + Cholesterol [extracellular] + H+ [cytoplasm] + Orthophosphate [cytoplasm]
   Genes: Abca1

3022. Cholesterol efflux (ATP depedent)
   ATP [cytoplasm] + Cholesterol [cytoplasm] + H2O [cytoplasm] + 0.313096 prot_E9Q0P2 [cytoplasm] + 0.272114 prot_E9QA91 [cytoplasm] => ADP [cytoplasm] + Cholesterol [extracellular] + H+ [cytoplasm] + Orthophosphate [cytoplasm]
   Genes: Abcg5 and Abcg8

3023. Vesicular transport
   ATP [peroxisome] + H2O [peroxisome] + Taurocholic acid [peroxisome] => ADP [peroxisome] + H+ [peroxisome] + Orthophosphate [peroxisome] + Taurocholic acid [extracellular]

3024. Bile Acid Transport by ABCa8
   ATP [cytoplasm] + H2O [cytoplasm] + 36.4788 prot_Q8K440 [cytoplasm] + Taurocholic acid [extracellular] => ADP [cytoplasm] + H+ [cytoplasm] + Orthophosphate [cytoplasm] + Taurocholic acid [cytoplasm]
   Genes: Abca8b

3025. ABC bile acid transporter
   ATP [cytoplasm] + H2O [cytoplasm] + 0.91574 prot_Q9CVX4 [cytoplasm] + Taurocholic acid [cytoplasm] => ADP [cytoplasm] + H+ [cytoplasm] + Orthophosphate [cytoplasm] + Taurocholic acid [extracellular]
   Genes: Abcc3

3026. Taurocholate transport via sodium cotransport
   2 Sodium [extracellular] + 328.493 prot_A0A8V5KH54 [cytoplasm] + Taurocholic acid [extracellular] => 2 Sodium [cytoplasm] + Taurocholic acid [cytoplasm]
   Genes: Slc10a1

3027. ABC bile acid transporter
   ATP [cytoplasm] + H2O [cytoplasm] + 254.921 prot_Q9JL39 [cytoplasm] + Taurocholic acid [cytoplasm] => ADP [cytoplasm] + H+ [cytoplasm] + Orthophosphate [cytoplasm] + Taurocholic acid [extracellular]
   Genes: Abcb11

3028. Taurocholate transport via sodium cotransport
   2 Sodium [extracellular] + 2.04068 prot_P70172 [cytoplasm] + Taurocholic acid [extracellular] => 2 Sodium [cytoplasm] + Taurocholic acid [cytoplasm]
   Genes: Slc10a2

3029. Bile acid intracellular transport (reversible)
   Taurocholic acid [cytoplasm] => Taurocholic acid [extracellular]

3030. Bile acid intracellular transport
   Taurocholic acid [extracellular] => Taurocholic acid [cytoplasm]

3031. Na (+)Bile Acid Symporter Active Transport
   Sodium [extracellular] + 328.493 prot_A0A8V5KH54 [cytoplasm] + Taurocholic acid [extracellular] => Sodium [cytoplasm] + Taurocholic acid [cytoplasm]
   Genes: Slc10a1

3032. Vesicular transport
   ATP [peroxisome] + H2O [peroxisome] + Taurochenodeoxycholate [peroxisome] => ADP [peroxisome] + H+ [peroxisome] + Orthophosphate [peroxisome] + Taurochenodeoxycholate [extracellular]

3033. ATP Exporter (ATP-E) TCDB:9.A.6.1.1
   ATP [cytoplasm] => ATP [extracellular]

3034. ATP Exporter (ATP-E) TCDB:9.A.6.1.1 (reversible)
   ATP [extracellular] => ATP [cytoplasm]

3035. Glycoside-Pentoside-Hexuronide (GPH):Cation Symporter TCDB:2.A.28.1.1
   Tauroursodeoxycholate [extracellular] + 2 Sodium [extracellular] + 914.203 prot_A0A8V5KH54 [cytoplasm] => Tauroursodeoxycholate [cytoplasm] + 2 Sodium [cytoplasm]
   Genes: Slc10a1

3036. Glycoside-Pentoside-Hexuronide (GPH):Cation Symporter TCDB:2.A.28.1.1
   Glycoursodeoxycholate [extracellular] + 2 Sodium [extracellular] + 781.496 prot_A0A8V5KH54 [cytoplasm] => Glycoursodeoxycholate [cytoplasm] + 2 Sodium [cytoplasm]
   Genes: Slc10a1

3037. ATP-binding Cassette (ABC) TCDB:3.A.1.211.1
   ATP [cytoplasm] + Decanoate (N-C10:0) [cytoplasm] + H2O [cytoplasm] + 4.98752 prot_Q8BPY1 [cytoplasm] => ADP [cytoplasm] + Decanoate (N-C10:0) [extracellular] + H+ [cytoplasm] + Orthophosphate [cytoplasm]
   Genes: Abca1

3038. Major Facilitator(MFS) TCDB:2.A.1.14.6
   Sodium [extracellular] + Orthophosphate [extracellular] + 1.54283 prot_Q61983 [cytoplasm] => Sodium [cytoplasm] + Orthophosphate [cytoplasm]
   Genes: Slc17a1

3039. Transport of 12-Hydroperoxyeicosa-5, 8, 10, 14-Tetraenoate, by FATP
   12-Hydroperoxyeicosa-5,8,10,14-tetraenoate [cytoplasm] + ATP [cytoplasm] + H2O [cytoplasm] => 12-Hydroperoxyeicosa-5,8,10,14-tetraenoate [extracellular] + ADP [cytoplasm] + H+ [cytoplasm] + Orthophosphate [cytoplasm]

3040. Transport of 12-Hydroperoxyeicosa-5, 8, 10, 14-Tetraenoate, by Diffusion
   12-Hydroperoxyeicosa-5,8,10,14-tetraenoate [extracellular] => 12-Hydroperoxyeicosa-5,8,10,14-tetraenoate [cytoplasm]

3041. Assumed Passive Diffusion into Extracellular Space
   (R)-Propane-1,2-Diol [cytoplasm] => (R)-Propane-1,2-Diol [extracellular]

3042. Assumed Passive Diffusion into Extracellular Space (reversible)
   (R)-Propane-1,2-Diol [extracellular] => (R)-Propane-1,2-Diol [cytoplasm]

3043. Facilitated Diffusion Through Uniport Octs Transporters into Extracellular Space
   Trimethylenediaminium [cytoplasm] + 24.7006 prot_A0A3B2WB35 [cytoplasm] => Trimethylenediaminium [extracellular]
   Genes: Slc22a1

3044. Facilitated Diffusion Through Uniport Octs Transporters into Extracellular Space (reversible)
   Trimethylenediaminium [extracellular] + 24.7006 prot_A0A3B2WB35 [cytoplasm] => Trimethylenediaminium [cytoplasm]
   Genes: Slc22a1

3045. Facilitated Diffusion Through Uniport Octs Transporters into Extracellular Space
   Trimethylenediaminium [cytoplasm] + 11.0289 prot_O70577 [cytoplasm] => Trimethylenediaminium [extracellular]
   Genes: Slc22a2

3046. Facilitated Diffusion Through Uniport Octs Transporters into Extracellular Space (reversible)
   Trimethylenediaminium [extracellular] + 11.0289 prot_O70577 [cytoplasm] => Trimethylenediaminium [cytoplasm]
   Genes: Slc22a2

3047. Facilitated Diffusion Through Uniport Octs Transporters into Extracellular Space
   Trimethylenediaminium [cytoplasm] + 21.3157 prot_A0A3B2W7B3 [cytoplasm] => Trimethylenediaminium [extracellular]
   Genes: Slc22a3

3048. Facilitated Diffusion Through Uniport Octs Transporters into Extracellular Space (reversible)
   Trimethylenediaminium [extracellular] + 21.3157 prot_A0A3B2W7B3 [cytoplasm] => Trimethylenediaminium [cytoplasm]
   Genes: Slc22a3

3049. Transport of 13-Cis-Retinoate
   13-Cis-Retinoate [cytoplasm] => 13-Cis-Retinoate [extracellular]

3050. Transport of 13-Cis-Retinoate (reversible)
   13-Cis-Retinoate [extracellular] => 13-Cis-Retinoate [cytoplasm]

3051. Transport of 15(S)-HPETE, Active Transport
   15S-Hydroperoxyeicosatetraenoate [cytoplasm] + ATP [cytoplasm] + H2O [cytoplasm] => 15S-Hydroperoxyeicosatetraenoate [extracellular] + ADP [cytoplasm] + H+ [cytoplasm] + Orthophosphate [cytoplasm]

3052. Transport of 15(S)-HPETE, Diffusion
   15S-Hydroperoxyeicosatetraenoate [extracellular] => 15S-Hydroperoxyeicosatetraenoate [cytoplasm]

3053. 1A25HVITD2t
   1-Alpha,25-Dihydroxyvitamin D2 [cytoplasm] => 1-Alpha,25-Dihydroxyvitamin D2 [extracellular]

3054. 1A25HVITD2t (reversible)
   1-Alpha,25-Dihydroxyvitamin D2 [extracellular] => 1-Alpha,25-Dihydroxyvitamin D2 [cytoplasm]

3055. Transport of 1-Methylnicotinamide
   1-Methylnicotinamide [extracellular] => 1-Methylnicotinamide [cytoplasm]

3056. Transport of 1-Methylnicotinamide (reversible)
   1-Methylnicotinamide [cytoplasm] => 1-Methylnicotinamide [extracellular]

3057. N1-Methylnicotinamide transport
   1-Methylnicotinamide [cytoplasm] + ATP [cytoplasm] + H2O [cytoplasm] => 1-Methylnicotinamide [extracellular] + ADP [cytoplasm] + H+ [cytoplasm] + Orthophosphate [cytoplasm]

3058. Transport of 21-Hydroxypregnenolone, Active Transport
   21-Hydroxypregnenolone [cytoplasm] + ATP [cytoplasm] + H2O [cytoplasm] => 21-Hydroxypregnenolone [extracellular] + ADP [cytoplasm] + H+ [cytoplasm] + Orthophosphate [cytoplasm]

3059. Transport of 21-Hydroxypregnenolone, Diffusion (reversible)
   21-Hydroxypregnenolone [extracellular] => 21-Hydroxypregnenolone [cytoplasm]

3060. Transport of 21-Hydroxypregnenolone, Diffusion
   21-Hydroxypregnenolone [cytoplasm] => 21-Hydroxypregnenolone [extracellular]

3061. Xenobiotic transport
   2-Hydroxy-4-Nitrophenolate [extracellular] => 2-Hydroxy-4-Nitrophenolate [cytoplasm]

3062. Xenobiotic transport (reversible)
   2-Hydroxy-4-Nitrophenolate [cytoplasm] => 2-Hydroxy-4-Nitrophenolate [extracellular]

3063. Transport of 2-Hydroxy-3-Methyl-Valerate
   2-Hydroxy-3-Methyl-Valerate [cytoplasm] => 2-Hydroxy-3-Methyl-Valerate [extracellular]

3064. Transport of 2-Hydroxy-3-Methyl-Valerate (reversible)
   2-Hydroxy-3-Methyl-Valerate [extracellular] => 2-Hydroxy-3-Methyl-Valerate [cytoplasm]

3065. Transport of 2-Hydroxy-Isovalerate
   2-Hydroxy-Isovalerate [cytoplasm] => 2-Hydroxy-Isovalerate [extracellular]

3066. Transport of 2-Hydroxy-Isovalerate (reversible)
   2-Hydroxy-Isovalerate [extracellular] => 2-Hydroxy-Isovalerate [cytoplasm]

3067. 2-Hydroxyphenylacetate Proton Symport, Cytosol
   2-Hydroxyphenylacetate [cytoplasm] + H+ [cytoplasm] + 1.71215 prot_P53986 [cytoplasm] => 2-Hydroxyphenylacetate [extracellular] + H+ [extracellular]
   Genes: Slc16a1

3068. 2-Hydroxyphenylacetate Proton Symport, Cytosol (reversible)
   2-Hydroxyphenylacetate [extracellular] + H+ [extracellular] + 1.71215 prot_P53986 [cytoplasm] => 2-Hydroxyphenylacetate [cytoplasm] + H+ [cytoplasm]
   Genes: Slc16a1

3069. 2-methylcitrate transport via diffusion
   2-Methylcitrate [cytoplasm] => 2-Methylcitrate [extracellular]

3070. 2-methylcitrate transport via diffusion (reversible)
   2-Methylcitrate [extracellular] => 2-Methylcitrate [cytoplasm]

3071. Transport by Monocarboxylate Transporter-2 into Extracellular Space
   2-Oxobutanoate [extracellular] + H+ [extracellular] + 13.3701 prot_O70451 [cytoplasm] => 2-Oxobutanoate [cytoplasm] + H+ [cytoplasm]
   Genes: Slc16a7

3072. Transport by Monocarboxylate Transporter-2 into Extracellular Space (reversible)
   2-Oxobutanoate [cytoplasm] + H+ [cytoplasm] + 13.3701 prot_O70451 [cytoplasm] => 2-Oxobutanoate [extracellular] + H+ [extracellular]
   Genes: Slc16a7

3073. Transport of 2-Phospho-D-Glycerate
   2-Phospho-D-Glycerate [extracellular] => 2-Phospho-D-Glycerate [cytoplasm]

3074. Transport of 2-Phospho-D-Glycerate (reversible)
   2-Phospho-D-Glycerate [cytoplasm] => 2-Phospho-D-Glycerate [extracellular]

3075. 3, 4-Dihydroxymandelate Transport, Cytosol
   3,4-Dihydroxymandelate [cytoplasm] + 5.53798 prot_O88909 [cytoplasm] => 3,4-Dihydroxymandelate [extracellular]
   Genes: Slc22a8

3076. 3, 4-Dihydroxymandelate Transport, Cytosol (reversible)
   3,4-Dihydroxymandelate [extracellular] + 5.53798 prot_O88909 [cytoplasm] => 3,4-Dihydroxymandelate [cytoplasm]
   Genes: Slc22a8

3077. 3, 4-Dihydroxymandelate Transport, Cytosol
   3,4-Dihydroxymandelate [cytoplasm] + 41.7697 prot_Q8VC69 [cytoplasm] => 3,4-Dihydroxymandelate [extracellular]
   Genes: Slc22a6

3078. 3, 4-Dihydroxymandelate Transport, Cytosol (reversible)
   3,4-Dihydroxymandelate [extracellular] + 41.7697 prot_Q8VC69 [cytoplasm] => 3,4-Dihydroxymandelate [cytoplasm]
   Genes: Slc22a6

3079. 3,4-Dihydroxyphenylethyleneglycol transport (diffusion)
   3,4-Dihydroxyphenylethyleneglycol [cytoplasm] => 3,4-Dihydroxyphenylethyleneglycol [extracellular]

3080. 3,4-Dihydroxyphenylethyleneglycol transport (diffusion) (reversible)
   3,4-Dihydroxyphenylethyleneglycol [extracellular] => 3,4-Dihydroxyphenylethyleneglycol [cytoplasm]

3081. Transport of 3, 4-Dihydroxyphenylethanol via Passive Diffusion
   3,4-Dihydroxyphenylethanol [extracellular] => 3,4-Dihydroxyphenylethanol [cytoplasm]

3082. Transport of 3, 4-Dihydroxyphenylethanol via Passive Diffusion (reversible)
   3,4-Dihydroxyphenylethanol [cytoplasm] => 3,4-Dihydroxyphenylethanol [extracellular]

3083. (3, 4-Dihydroxyphenyl)Acetate (Dopac) Transport, Cytosol
   (3,4-Dihydroxyphenyl)Acetate [cytoplasm] + 1.37282 prot_O88909 [cytoplasm] => (3,4-Dihydroxyphenyl)Acetate [extracellular]
   Genes: Slc22a8

3084. (3, 4-Dihydroxyphenyl)Acetate (Dopac) Transport, Cytosol (reversible)
   (3,4-Dihydroxyphenyl)Acetate [extracellular] + 1.37282 prot_O88909 [cytoplasm] => (3,4-Dihydroxyphenyl)Acetate [cytoplasm]
   Genes: Slc22a8

3085. (3, 4-Dihydroxyphenyl)Acetate (Dopac) Transport, Cytosol
   (3,4-Dihydroxyphenyl)Acetate [cytoplasm] + 3.98077 prot_Q8VC69 [cytoplasm] => (3,4-Dihydroxyphenyl)Acetate [extracellular]
   Genes: Slc22a6

3086. (3, 4-Dihydroxyphenyl)Acetate (Dopac) Transport, Cytosol (reversible)
   (3,4-Dihydroxyphenyl)Acetate [extracellular] + 3.98077 prot_Q8VC69 [cytoplasm] => (3,4-Dihydroxyphenyl)Acetate [cytoplasm]
   Genes: Slc22a6

3087. Transport of 3- (4-Hydroxyphenyl)Lactate
   3-(4-Hydroxyphenyl)Lactate [cytoplasm] + H+ [cytoplasm] => 3-(4-Hydroxyphenyl)Lactate [extracellular] + H+ [extracellular]

3088. Transport of 3- (4-Hydroxyphenyl)Lactate (reversible)
   3-(4-Hydroxyphenyl)Lactate [extracellular] + H+ [extracellular] => 3-(4-Hydroxyphenyl)Lactate [cytoplasm] + H+ [cytoplasm]

3089. Transport of 3-(4-hydroxyphenyl)pyruvate
   3-(4-Hydroxyphenyl)Pyruvate [extracellular] => 3-(4-Hydroxyphenyl)Pyruvate [cytoplasm]

3090. Transport of 3-(4-hydroxyphenyl)pyruvate (reversible)
   3-(4-Hydroxyphenyl)Pyruvate [cytoplasm] => 3-(4-Hydroxyphenyl)Pyruvate [extracellular]

3091. Transport of 3, 5-Diiodo-L-Tyrosine
   3,5-Diiodo-L-Tyrosine [cytoplasm] + Sodium [extracellular] => 3,5-Diiodo-L-Tyrosine [extracellular] + Sodium [cytoplasm]

3092. Transport of 3, 5-Diiodo-L-Tyrosine (reversible)
   3,5-Diiodo-L-Tyrosine [extracellular] + Sodium [cytoplasm] => 3,5-Diiodo-L-Tyrosine [cytoplasm] + Sodium [extracellular]

3093. 3-Amino-Isobutyrate Transport, Sodium Symport
   (S)-3-Aminoisobutyric Acid [extracellular] + 2 Sodium [extracellular] => (S)-3-Aminoisobutyric Acid [cytoplasm] + 2 Sodium [cytoplasm]

3094. 3-Amino-Isobutyrate Transport, Sodium Symport (reversible)
   (S)-3-Aminoisobutyric Acid [cytoplasm] + 2 Sodium [cytoplasm] => (S)-3-Aminoisobutyric Acid [extracellular] + 2 Sodium [extracellular]

3095. 3-Amino-Isobutyrate Transport, Proton Symport
   (S)-3-Aminoisobutyric Acid [extracellular] + H+ [extracellular] => (S)-3-Aminoisobutyric Acid [cytoplasm] + H+ [cytoplasm]

3096. 3-amino-isobutyrate transport
   (S)-3-Aminoisobutyric Acid [cytoplasm] => (S)-3-Aminoisobutyric Acid [extracellular]

3097. 3-Amino-Isobutyrate Transport, Proton Symport (reversible)
   (S)-3-Aminoisobutyric Acid [cytoplasm] + H+ [cytoplasm] => (S)-3-Aminoisobutyric Acid [extracellular] + H+ [extracellular]

3098. Transport of 3-Hydroxyanthranilate
   3-Hydroxyanthranilate [extracellular] => 3-Hydroxyanthranilate [cytoplasm]

3099. Transport of 3-Hydroxyanthranilate (reversible)
   3-Hydroxyanthranilate [cytoplasm] => 3-Hydroxyanthranilate [extracellular]

3100. Transport of 3-Hydroxy-2-Methylpropanoate, Diffusion
   3-Hydroxy-2-Methylpropanoate [cytoplasm] => 3-Hydroxy-2-Methylpropanoate [extracellular]

3101. Transport of 3-Hydroxy-2-Methylpropanoate, Diffusion (reversible)
   3-Hydroxy-2-Methylpropanoate [extracellular] => 3-Hydroxy-2-Methylpropanoate [cytoplasm]

3102. Transport of 3- (3-Hydroxy-Phenyl)Propionate Hydroxy Derivative Glucuronide into Urine
   3-(3-Hydroxy-Phenyl)Propionate Hydroxy Derivative Glucuronide [cytoplasm] => 3-(3-Hydroxy-Phenyl)Propionate Hydroxy Derivative Glucuronide [extracellular]

3103. Transport of 3- (3-Hydroxy-Phenyl)Propionate Hydroxy Derivative Glucuronide into Urine (reversible)
   3-(3-Hydroxy-Phenyl)Propionate Hydroxy Derivative Glucuronide [extracellular] => 3-(3-Hydroxy-Phenyl)Propionate Hydroxy Derivative Glucuronide [cytoplasm]

3104. Transpot of 3-Hydroxypropionate
   3-Hydroxypropionate [cytoplasm] => 3-Hydroxypropionate [extracellular]

3105. Transpot of 3-Hydroxypropionate (reversible)
   3-Hydroxypropionate [extracellular] => 3-Hydroxypropionate [cytoplasm]

3106. Transport of 3-Iodo-L-Tyrosine
   3-Iodo-L-Tyrosine [cytoplasm] + Sodium [extracellular] => 3-Iodo-L-Tyrosine [extracellular] + Sodium [cytoplasm]

3107. Transport of 3-Iodo-L-Tyrosine (reversible)
   3-Iodo-L-Tyrosine [extracellular] + Sodium [cytoplasm] => 3-Iodo-L-Tyrosine [cytoplasm] + Sodium [extracellular]

3108. 3MLDA extracellular transport via diffusion
   3-Methylimidazoleacetic Acid [cytoplasm] => 3-Methylimidazoleacetic Acid [extracellular]

3109. 3MLDA extracellular transport via diffusion (reversible)
   3-Methylimidazoleacetic Acid [extracellular] => 3-Methylimidazoleacetic Acid [cytoplasm]

3110. Transport of 3-methyl-2-oxobutanoate
   3-Methyl-2-Oxobutanoate [extracellular] => 3-Methyl-2-Oxobutanoate [cytoplasm]

3111. Transport of 3-methyl-2-oxobutanoate (reversible)
   3-Methyl-2-Oxobutanoate [cytoplasm] => 3-Methyl-2-Oxobutanoate [extracellular]

3112. 3mop reversible trasport
   3-Methyl-2-Oxopentanoate [extracellular] => 3-Methyl-2-Oxopentanoate [cytoplasm]

3113. 3mop reversible trasport (reversible)
   3-Methyl-2-Oxopentanoate [cytoplasm] => 3-Methyl-2-Oxopentanoate [extracellular]

3114. 3-Methoxytyramine secretion via secretory vesicle (ATP driven)
   3 3-Methoxytyramine [cytoplasm] + 2 ATP [cytoplasm] + 2 H2O [cytoplasm] => 3 3-Methoxytyramine [extracellular] + 2 ADP [cytoplasm] + 2 H+ [cytoplasm] + 2 Orthophosphate [cytoplasm]

3115. Transport of 3-Methoxytyramine, Diffusion (reversible)
   3-Methoxytyramine [extracellular] => 3-Methoxytyramine [cytoplasm]

3116. Transport of 3-Methoxytyramine, Diffusion
   3-Methoxytyramine [cytoplasm] => 3-Methoxytyramine [extracellular]

3117. Transport of 3-Phospho-D-Glycerate
   3-Phospho-D-Glycerate [extracellular] => 3-Phospho-D-Glycerate [cytoplasm]

3118. Transport of 3-Phospho-D-Glycerate (reversible)
   3-Phospho-D-Glycerate [cytoplasm] => 3-Phospho-D-Glycerate [extracellular]

3119. Transport of 3-Ureidoisobutyrate, Diffusion
   3-Ureidoisobutyrate [cytoplasm] => 3-Ureidoisobutyrate [extracellular]

3120. Transport of 3-Ureidoisobutyrate, Diffusion (reversible)
   3-Ureidoisobutyrate [extracellular] => 3-Ureidoisobutyrate [cytoplasm]

3121. Diffusion of 4-Acetamidobutanoate
   4-Acetamidobutanoate [extracellular] => 4-Acetamidobutanoate [cytoplasm]

3122. Diffusion of 4-Acetamidobutanoate (reversible)
   4-Acetamidobutanoate [cytoplasm] => 4-Acetamidobutanoate [extracellular]

3123. Xenobiotic transport
   4-Hydroxy Debrisoquine [extracellular] => 4-Hydroxy Debrisoquine [cytoplasm]

3124. Xenobiotic transport (reversible)
   4-Hydroxy Debrisoquine [cytoplasm] => 4-Hydroxy Debrisoquine [extracellular]

3125. Transport of 4-methyl-2-oxopentanoate
   4-Methyl-2-Oxopentanoate [extracellular] => 4-Methyl-2-Oxopentanoate [cytoplasm]

3126. Transport of 4-methyl-2-oxopentanoate (reversible)
   4-Methyl-2-Oxopentanoate [cytoplasm] => 4-Methyl-2-Oxopentanoate [extracellular]

3127. 4-methylpentanal transport
   4-Methylpentanal [cytoplasm] => 4-Methylpentanal [extracellular]

3128. 4-methylpentanal transport (reversible)
   4-Methylpentanal [extracellular] => 4-Methylpentanal [cytoplasm]

3129. Xenobiotic transport
   4-Hydroxy Tolbutamide [extracellular] => 4-Hydroxy Tolbutamide [cytoplasm]

3130. Xenobiotic transport (reversible)
   4-Hydroxy Tolbutamide [cytoplasm] => 4-Hydroxy Tolbutamide [extracellular]

3131. Xenobiotic transport
   4-Nitrophenyl Sulfate [extracellular] => 4-Nitrophenyl Sulfate [cytoplasm]

3132. Xenobiotic transport (reversible)
   4-Nitrophenyl Sulfate [cytoplasm] => 4-Nitrophenyl Sulfate [extracellular]

3133. Xenobiotic transport
   4-Nitrophenolate [extracellular] => 4-Nitrophenolate [cytoplasm]

3134. Xenobiotic transport (reversible)
   4-Nitrophenolate [cytoplasm] => 4-Nitrophenolate [extracellular]

3135. Transport of 4- (Trimethylammonio)Butanoate, Sodium Symport
   4-(Trimethylammonio)Butanoate [cytoplasm] + Sodium [cytoplasm] => 4-(Trimethylammonio)Butanoate [extracellular] + Sodium [extracellular]

3136. Transport of 4- (Trimethylammonio)Butanoate, Sodium Symport (reversible)
   4-(Trimethylammonio)Butanoate [extracellular] + Sodium [extracellular] => 4-(Trimethylammonio)Butanoate [cytoplasm] + Sodium [cytoplasm]

3137. Transport of 4- (Trimethylammonio)Butanoate, Proton Symport
   4-(Trimethylammonio)Butanoate [cytoplasm] + H+ [cytoplasm] => 4-(Trimethylammonio)Butanoate [extracellular] + H+ [extracellular]

3138. Transport of 4- (Trimethylammonio)Butanoate, Proton Symport (reversible)
   4-(Trimethylammonio)Butanoate [extracellular] + H+ [extracellular] => 4-(Trimethylammonio)Butanoate [cytoplasm] + H+ [cytoplasm]

3139. Transport of 5, 6-Dihydrothymine, Sodium Symport
   5,6-Dihydrothymine [cytoplasm] + Sodium [cytoplasm] => 5,6-Dihydrothymine [extracellular] + Sodium [extracellular]

3140. Transport of 5, 6-Dihydrothymine, Sodium Symport (reversible)
   5,6-Dihydrothymine [extracellular] + Sodium [extracellular] => 5,6-Dihydrothymine [cytoplasm] + Sodium [cytoplasm]

3141. Transport of 5, 6-Dihydrothymine, Diffusion
   5,6-Dihydrothymine [cytoplasm] => 5,6-Dihydrothymine [extracellular]

3142. Transport of 5, 6-Dihydrothymine, Diffusion (reversible)
   5,6-Dihydrothymine [extracellular] => 5,6-Dihydrothymine [cytoplasm]

3143. Transport of 5, 6-Dihydrouracil, Sodium Symport
   5,6-Dihydrouracil [cytoplasm] + Sodium [cytoplasm] => 5,6-Dihydrouracil [extracellular] + Sodium [extracellular]

3144. Transport of 5, 6-Dihydrouracil, Sodium Symport (reversible)
   5,6-Dihydrouracil [extracellular] + Sodium [extracellular] => 5,6-Dihydrouracil [cytoplasm] + Sodium [cytoplasm]

3145. Transport of 5, 6-Dihydrouracil, Diffusion
   5,6-Dihydrouracil [cytoplasm] => 5,6-Dihydrouracil [extracellular]

3146. Transport of 5, 6-Dihydrouracil, Diffusion (reversible)
   5,6-Dihydrouracil [extracellular] => 5,6-Dihydrouracil [cytoplasm]

3147. Transport of 5-Amino-2-Oxopentanoic Acid, Extracellular
   5-Amino-2-Oxopentanoic Acid [cytoplasm] => 5-Amino-2-Oxopentanoic Acid [extracellular]

3148. Transport of 5-Amino-2-Oxopentanoic Acid, Extracellular (reversible)
   5-Amino-2-Oxopentanoic Acid [extracellular] => 5-Amino-2-Oxopentanoic Acid [cytoplasm]

3149. Sulfonated testosterone transport
   5Alpha-Dihydrotestosterone Sulfate [cytoplasm] => 5Alpha-Dihydrotestosterone Sulfate [extracellular]

3150. Sulfonated testosterone transport (reversible)
   5Alpha-Dihydrotestosterone Sulfate [extracellular] => 5Alpha-Dihydrotestosterone Sulfate [cytoplasm]

3151. 5 alpha dihydrotesterone transport
   17Beta-Hydroxy-5Alpha-Androstan-3-One [extracellular] => 17Beta-Hydroxy-5Alpha-Androstan-3-One [cytoplasm]

3152. 5 alpha dihydrotesterone transport (reversible)
   17Beta-Hydroxy-5Alpha-Androstan-3-One [cytoplasm] => 17Beta-Hydroxy-5Alpha-Androstan-3-One [extracellular]

3153. Transport of 5-Amino-4-Oxopentanoate, Proton Symport
   5-Amino-4-Oxopentanoate [cytoplasm] + 2 H+ [cytoplasm] => 5-Amino-4-Oxopentanoate [extracellular] + 2 H+ [extracellular]

3154. 5 Aminolevulinate transport in via proton symport
   5-Amino-4-Oxopentanoate [extracellular] + H+ [extracellular] => 5-Amino-4-Oxopentanoate [cytoplasm] + H+ [cytoplasm]

3155. Transport of 5-Amino-4-Oxopentanoate, Proton Symport (reversible)
   5-Amino-4-Oxopentanoate [extracellular] + 2 H+ [extracellular] => 5-Amino-4-Oxopentanoate [cytoplasm] + 2 H+ [cytoplasm]

3156. Transport of 5-S-Cysteinyldopamine
   5-S-Cysteinyldopamine [cytoplasm] => 5-S-Cysteinyldopamine [extracellular]

3157. Transport of 5-S-Cysteinyldopamine (reversible)
   5-S-Cysteinyldopamine [extracellular] => 5-S-Cysteinyldopamine [cytoplasm]

3158. 5-Formyltetrahydrofolate Transport via Anion Exchange
   5-Formyltetrahydrofolate [extracellular] + H2O [cytoplasm] + 0.534786 prot_P41438 [cytoplasm] => 5-Formyltetrahydrofolate [cytoplasm] + H2O [extracellular]
   Genes: Slc19a1

3159. 5-Formyltetrahydrofolate Transport via Anion Exchange (reversible)
   5-Formyltetrahydrofolate [cytoplasm] + H2O [extracellular] + 0.534786 prot_P41438 [cytoplasm] => 5-Formyltetrahydrofolate [extracellular] + H2O [cytoplasm]
   Genes: Slc19a1

3160. Transport of 5-Guanidino-2-Oxopentanoic Acid, Extracellular
   5-Guanidino-2-Oxopentanoic Acid [cytoplasm] => 5-Guanidino-2-Oxopentanoic Acid [extracellular]

3161. Transport of 5-Guanidino-2-Oxopentanoic Acid, Extracellular (reversible)
   5-Guanidino-2-Oxopentanoic Acid [extracellular] => 5-Guanidino-2-Oxopentanoic Acid [cytoplasm]

3162. Xenobiotic transport
   5-Hydroxy Omeprazole [extracellular] => 5-Hydroxy Omeprazole [cytoplasm]

3163. Xenobiotic transport (reversible)
   5-Hydroxy Omeprazole [cytoplasm] => 5-Hydroxy Omeprazole [extracellular]

3164. Transport of 5(S)-HPETE, Active Transport
   5(S)-Hydroperoxyeicosatetraenoic Acid [cytoplasm] + ATP [cytoplasm] + H2O [cytoplasm] => 5(S)-Hydroperoxyeicosatetraenoic Acid [extracellular] + ADP [cytoplasm] + H+ [cytoplasm] + Orthophosphate [cytoplasm]

3165. Transport of 5(S)-HPETE, Diffusion (reversible)
   5(S)-Hydroperoxyeicosatetraenoic Acid [extracellular] => 5(S)-Hydroperoxyeicosatetraenoic Acid [cytoplasm]

3166. Transport of 5(S)-HPETE, Diffusion
   5(S)-Hydroperoxyeicosatetraenoic Acid [cytoplasm] => 5(S)-Hydroperoxyeicosatetraenoic Acid [extracellular]

3167. Transport of 5-S-methyl-5-thioadenosine
   5-Methylthioadenosine [extracellular] => 5-Methylthioadenosine [cytoplasm]

3168. Transport of 5-S-methyl-5-thioadenosine (reversible)
   5-Methylthioadenosine [cytoplasm] => 5-Methylthioadenosine [extracellular]

3169. Transport of 5-oxoprolinate
   5-Oxoprolinate [extracellular] + 2 Sodium [extracellular] => 5-Oxoprolinate [cytoplasm] + 2 Sodium [cytoplasm]

3170. Transport of 5-oxoprolinate (reversible)
   5-Oxoprolinate [cytoplasm] + 2 Sodium [cytoplasm] => 5-Oxoprolinate [extracellular] + 2 Sodium [extracellular]

3171. Hydroxylated testosterone transport
   6-Beta-Hydroxy Testosterone [cytoplasm] => 6-Beta-Hydroxy Testosterone [extracellular]

3172. Hydroxylated testosterone transport (reversible)
   6-Beta-Hydroxy Testosterone [extracellular] => 6-Beta-Hydroxy Testosterone [cytoplasm]

3173. Transport of Cholesta-5, 7-Dien-3Beta-Ol, Active Transport
   Cholesta-5,7-Dien-3Beta-Ol [cytoplasm] + ATP [cytoplasm] + H2O [cytoplasm] => Cholesta-5,7-Dien-3Beta-Ol [extracellular] + ADP [cytoplasm] + H+ [cytoplasm] + Orthophosphate [cytoplasm]

3174. Transport of Cholesta-5, 7-Dien-3Beta-Ol, Diffusion (reversible)
   Cholesta-5,7-Dien-3Beta-Ol [extracellular] => Cholesta-5,7-Dien-3Beta-Ol [cytoplasm]

3175. Transport of Cholesta-5, 7-Dien-3Beta-Ol, Diffusion
   Cholesta-5,7-Dien-3Beta-Ol [cytoplasm] => Cholesta-5,7-Dien-3Beta-Ol [extracellular]

3176. Transport of 7-Ketolithocholate, Active Transport
   7-Ketolithocholate [cytoplasm] + ATP [cytoplasm] + H2O [cytoplasm] + 633.859 prot_Q9JL39 [cytoplasm] => 7-Ketolithocholate [extracellular] + ADP [cytoplasm] + H+ [cytoplasm] + Orthophosphate [cytoplasm]
   Genes: Abcb11

3177. Transport of 7-Ketolithocholate, Sodium Symport (reversible)
   7-Ketolithocholate [extracellular] + Sodium [extracellular] + 800.872 prot_A0A8V5KH54 [cytoplasm] => 7-Ketolithocholate [cytoplasm] + Sodium [cytoplasm]
   Genes: Slc10a1

3178. Transport of 7-Ketolithocholate, Active Transport
   7-Ketolithocholate [cytoplasm] + ATP [cytoplasm] + H2O [cytoplasm] + 5.84558 prot_Q9CVX4 [cytoplasm] => 7-Ketolithocholate [extracellular] + ADP [cytoplasm] + H+ [cytoplasm] + Orthophosphate [cytoplasm]
   Genes: Abcc3

3179. Transport of 7-Ketolithocholate, Sodium Symport
   7-Ketolithocholate [cytoplasm] + Sodium [cytoplasm] + 800.872 prot_A0A8V5KH54 [cytoplasm] => 7-Ketolithocholate [extracellular] + Sodium [extracellular]
   Genes: Slc10a1

3180. Assumed Passive Diffusion into Extracellular Space
   Ammonioacetone [extracellular] => Ammonioacetone [cytoplasm]

3181. Assumed Passive Diffusion into Extracellular Space (reversible)
   Ammonioacetone [cytoplasm] => Ammonioacetone [extracellular]

3182. D-Arabitol Transport via Diffusion
   D-Arabitol [extracellular] => D-Arabitol [cytoplasm]

3183. D-Arabitol Transport via Diffusion (reversible)
   D-Arabitol [cytoplasm] => D-Arabitol [extracellular]

3184. D-arabinitol transport in via proton symporter
   D-Arabitol [extracellular] + H+ [extracellular] => D-Arabitol [cytoplasm] + H+ [cytoplasm]

3185. D-arabinitol transport in via proton symporter (reversible)
   D-Arabitol [cytoplasm] + H+ [cytoplasm] => D-Arabitol [extracellular] + H+ [extracellular]

3186. Acetaldehyde reversible transport
   Acetaldehyde [extracellular] => Acetaldehyde [cytoplasm]

3187. Acetaldehyde reversible transport (reversible)
   Acetaldehyde [cytoplasm] => Acetaldehyde [extracellular]

3188. Acetyl-coa transport
   Acetyl Coenzyme A [cytoplasm] + 48.8507 prot_Q3UWI3 [cytoplasm] => Acetyl Coenzyme A [Golgi]
   Genes: Slc33a1

3189. Acetyl-coa transport (reversible)
   Acetyl Coenzyme A [Golgi] + 48.8507 prot_Q3UWI3 [cytoplasm] => Acetyl Coenzyme A [cytoplasm]
   Genes: Slc33a1

3190. Acetone transport via proton symport
   Acetone [extracellular] + H+ [extracellular] + 0.747621 prot_P53986 [cytoplasm] => Acetone [cytoplasm] + H+ [cytoplasm]
   Genes: Slc16a1

3191. Acetone transport via proton symport (reversible)
   Acetone [cytoplasm] + H+ [cytoplasm] + 0.747621 prot_P53986 [cytoplasm] => Acetone [extracellular] + H+ [extracellular]
   Genes: Slc16a1

Subsystem: Transport, extracellular